One subsystem of 1496.6001.PATRIC.KEGGprot.bhi (csbl/cdifficile_diet_interactions), a genome-scale metabolic model of an organism or community that the file does not name: 4 reactions and 8 genes.
The model file names no subsystems; reactions are grouped by the subsystem or pathway that their identifiers have in BiGG, VMH, KEGG or MetaCyc, so a group may be only a fragment of its pathway.
The model names genes by KEGG entries, such as cdf:CD630_26780. These are probably homologs, not this organism's own genes.

- 3-Hydroxy-5-oxohexanoate + Acetyl-CoA ⇌ 3-Hydroxy-5-oxohexanoyl-CoA + Acetate in the cytosol. 3-hydroxy-5-oxohexanoyl-CoA:acetate CoA-transferase (EC 2.8.3.-, 2.8.3.8), encoded by cdf:CD630_26780 or cdc:CD196_2518.
- Cyanobenzene + 2 H2O ⇌ Benzoate + NH3 in the cytosol. Nitrile aminohydrolase (EC 3.5.5.1), encoded by cdf:CD630_28420 or lrs:PX52LOC_04805.
- Benzamide + H2O → NH3 + Benzoate in the cytosol. Acylamide aminohydrolase (EC 3.5.1.4), encoded by vei:Veis_0353 or fbt:D770_25305 or lagg:B0E33_10030.
- 4-Hydroxybenzoate + H+ → Phenol + CO2 in the cytosol. 4-Hydroxybenzoate Carboxy-Lyase (Phenol-Forming) (EC 4.1.1.61), encoded by din:Selin_2041.

Genes: cdf:CD630_26780, cdc:CD196_2518, cdf:CD630_28420, lrs:PX52LOC_04805, vei:Veis_0353, fbt:D770_25305, lagg:B0E33_10030, din:Selin_2041

Subsystem: Aminobenzoate degradation